Glycine and Serine Metabolism in an organism or community that the file does not name
Subsystem of P3_C8 (Mvgnu/glyclact), a genome-scale metabolic model of an organism or community that the file does not name. It holds 13 reactions and 17 genes.
The model file names no subsystems; reactions are grouped by the subsystem or pathway that their identifiers have in BiGG, VMH, KEGG or MetaCyc, so a group may be only a fragment of its pathway.

- L-Alanine + Glyoxylate <-> Glycine + Pyruvate in the cytosol. Alanine glyoxylate aminotransferase  irreversible (EC 2.6.1.44), encoded by BCBOFKEN_02107. Rhea 24248, 24249; KEGG R00369; MetaNetX MNXR95618.
- L-Serine + 5,6,7,8-Tetrahydrofolate <-> Glycine + H2O + 5,10-Methylenetetrahydrofolate in the cytosol. Glycine hydroxymethyltransferase, reversible (EC 2.1.2.1), encoded by BCBOFKEN_03115. Rhea 15481, 15482; KEGG R00945; MetaNetX MNXR100142.
- Acetyl-CoA + Glycine <-> L-2-Amino-3-oxobutanoate + CoA in the cytosol. Glycine C-acetyltransferase (EC 2.3.1.29, 2.3.1.37), encoded by BCBOFKEN_03399. Rhea 20736, 20737; KEGG R00371; MetaNetX MNXR100313.
- NADP+ + D-Serine <-> 2-Aminomalonate semialdehyde + H+ + NADPH in the cytosol. D-serine dehydrogenase, no gene assigned. Rhea 30107, 30108; MetaNetX MNXR97797.
- NADP+ + L-Serine <-> 2-Aminomalonate semialdehyde + H+ + NADPH in the cytosol. L-serine dehydrogenase (EC 1.1.1.276), encoded by BCBOFKEN_00238. Rhea 21596, 21597; KEGG R06126; MetaNetX MNXR101242.
- ATP + (R)-Glycerate -> D-Glycerate 2-phosphate + ADP + H+ in the cytosol. Glycerate kinase (EC 2.7.1.165, 2.7.1.31), encoded by BCBOFKEN_05081. Rhea 27377, 27378; KEGG R08572; MetaNetX MNXR100329.
- L-Aspartate 4-semialdehyde + H+ + NADH -> L-Homoserine + NAD+ in the cytosol. Homoserine dehydrogenase  NADH   irreversible (EC 1.1.1.3), encoded by BCBOFKEN_01944. Rhea 15757, 15758; KEGG R01773; MetaNetX MNXR100735.
- 3-Phospho-D-glycerate + NAD+ -> 3-Phosphohydroxypyruvate + H+ + NADH in the cytosol. Phosphoglycerate dehydrogenase (EC 1.1.1.95), encoded by BCBOFKEN_01578. Rhea 12641, 12642; KEGG R01513; MetaNetX MNXR102527.
- 3-Phosphohydroxypyruvate + L-Glutamate -> 2-Oxoglutarate + O-Phospho-L-serine in the cytosol. Phosphoserine transaminase (EC 2.6.1.52), encoded by BCBOFKEN_01579. Rhea 14329, 14330; KEGG R04173; MetaNetX MNXR103225.
- H2O + O2 + Sarcosine -> Formaldehyde + Glycine + Hydrogen peroxide in the cytosol. Sarcosine oxidase (EC 1.5.3.1), encoded by BCBOFKEN_02981 or BCBOFKEN_04499. Rhea 13313, 13314; KEGG R00610; MetaNetX MNXR104272.
- D-Serine -> Ammonium + Pyruvate in the cytosol. D-serine deaminase (EC 4.3.1.18), encoded by BCBOFKEN_01007. Rhea 13977, 13978; KEGG R00221; MetaNetX MNXR104338.
- L-Serine -> Ammonium + Pyruvate in the cytosol. L-serine deaminase (EC 4.3.1.15, 4.3.1.17, 4.3.1.19), encoded by BCBOFKEN_02048 or BCBOFKEN_02106 or (BCBOFKEN_00234 and BCBOFKEN_00235) or (BCBOFKEN_02047 and BCBOFKEN_02048). Rhea 19169, 19170; KEGG R00220, R00223; MetaNetX MNXR104339.
- NAD+ + L-Threonine -> L-2-Amino-3-oxobutanoate + H+ + NADH in the cytosol. L-threonine dehydrogenase (EC 1.1.1.103), encoded by BCBOFKEN_03398. Rhea 13161, 13162; KEGG R01465; MetaNetX MNXR103402.

Genes: BCBOFKEN_02107, BCBOFKEN_03115, BCBOFKEN_03399, BCBOFKEN_05081, BCBOFKEN_01944, BCBOFKEN_00238, BCBOFKEN_01578, BCBOFKEN_01579, BCBOFKEN_02981, BCBOFKEN_04499, BCBOFKEN_01007, BCBOFKEN_02048, BCBOFKEN_02106, BCBOFKEN_00234, BCBOFKEN_00235, BCBOFKEN_02047, BCBOFKEN_03398